Transport, Inner Membrane in an organism or community that the file does not name
Subsystem of bin9.mdl (vicru93/Community-scale-metabolic-modelling-in-AD), a genome-scale metabolic model of an organism or community that the file does not name. It holds 7 reactions and 14 genes.
The model file names no subsystems; reactions are grouped by the subsystem or pathway that their identifiers have in BiGG, VMH, KEGG or MetaCyc, so a group may be only a fragment of its pathway.

1. oligopeptide-transporting ATPase (rxn05539_c0), EC 3.6.3.23
   H2O [cytosol] + ATP [cytosol] + Cys-Gly [extracellular space] => ADP [cytosol] + Phosphate [cytosol] + H+ [cytosol] + Cys-Gly [cytosol]
   Genes: bin9_IDBA_re-assembly_contigs.fa_assembly.RAST.CDS.2111_mRNA and bin9_IDBA_re-assembly_contigs.fa_assembly.RAST.CDS.2164 and bin9_IDBA_re-assembly_contigs.fa_assembly.RAST.CDS.2111 and bin9_IDBA_re-assembly_contigs.fa_assembly.RAST.CDS.2164_mRNA

2. spermidine transport via ABC system (rxn05175_c0), EC 3.6.3.31
   H2O [cytosol] + ATP [cytosol] + Spermidine [extracellular space] => ADP [cytosol] + Phosphate [cytosol] + H+ [cytosol] + Spermidine [cytosol]
   Genes: bin9_IDBA_re-assembly_contigs.fa_assembly.RAST.CDS.1659_mRNA and bin9_IDBA_re-assembly_contigs.fa_assembly.RAST.CDS.1656_mRNA and bin9_IDBA_re-assembly_contigs.fa_assembly.RAST.CDS.1658 and bin9_IDBA_re-assembly_contigs.fa_assembly.RAST.CDS.1657_mRNA and bin9_IDBA_re-assembly_contigs.fa_assembly.RAST.CDS.1658_mRNA and bin9_IDBA_re-assembly_contigs.fa_assembly.RAST.CDS.1657 and bin9_IDBA_re-assembly_contigs.fa_assembly.RAST.CDS.1659 and bin9_IDBA_re-assembly_contigs.fa_assembly.RAST.CDS.1656

3. D-xylose transport in via proton symport (rxn05671_c0)
   H+ [extracellular space] + Xylose [extracellular space] <=> H+ [cytosol] + Xylose [cytosol]
   Genes: bin9_IDBA_re-assembly_contigs.fa_assembly.RAST.CDS.1844 and bin9_IDBA_re-assembly_contigs.fa_assembly.RAST.CDS.1844_mRNA

4. D-alanyl-D-alanine (DalaDala) transport via ABC system (periplasm) (rxn08098_c0), EC 3.6.3.23
   H2O [cytosol] + ATP [cytosol] + Ala-Ala [extracellular space] => ADP [cytosol] + Phosphate [cytosol] + H+ [cytosol] + Ala-Ala [cytosol]
   Genes: bin9_IDBA_re-assembly_contigs.fa_assembly.RAST.CDS.2164 and bin9_IDBA_re-assembly_contigs.fa_assembly.RAST.CDS.2164_mRNA

5. acetate reversible transport via proton symport (rxn05488_c0), EC 2.A.1.13.-
   Acetate [extracellular space] + H+ [extracellular space] <=> Acetate [cytosol] + H+ [cytosol]

6. formate transport in via proton symport (rxn05559_c0)
   Formate [extracellular space] + H+ [extracellular space] <=> Formate [cytosol] + H+ [cytosol]

7. L-tryptophan transport in via proton symport (rxn05663_c0), EC 2.A.3.1.-
   L-Tryptophan [extracellular space] + H+ [extracellular space] => L-Tryptophan [cytosol] + H+ [cytosol]

Genes: bin9_IDBA_re-assembly_contigs.fa_assembly.RAST.CDS.2111_mRNA, bin9_IDBA_re-assembly_contigs.fa_assembly.RAST.CDS.2164, bin9_IDBA_re-assembly_contigs.fa_assembly.RAST.CDS.2111, bin9_IDBA_re-assembly_contigs.fa_assembly.RAST.CDS.2164_mRNA, bin9_IDBA_re-assembly_contigs.fa_assembly.RAST.CDS.1659_mRNA, bin9_IDBA_re-assembly_contigs.fa_assembly.RAST.CDS.1656_mRNA, bin9_IDBA_re-assembly_contigs.fa_assembly.RAST.CDS.1658, bin9_IDBA_re-assembly_contigs.fa_assembly.RAST.CDS.1657_mRNA, bin9_IDBA_re-assembly_contigs.fa_assembly.RAST.CDS.1658_mRNA, bin9_IDBA_re-assembly_contigs.fa_assembly.RAST.CDS.1657, bin9_IDBA_re-assembly_contigs.fa_assembly.RAST.CDS.1659, bin9_IDBA_re-assembly_contigs.fa_assembly.RAST.CDS.1656, bin9_IDBA_re-assembly_contigs.fa_assembly.RAST.CDS.1844, bin9_IDBA_re-assembly_contigs.fa_assembly.RAST.CDS.1844_mRNA